Burkholderia pseudomallei K96243 SEED model (ModelSEED/ProjectNotebooks): pyrimidine conversions
Organism: Burkholderia pseudomallei K96243
24 reactions and 15 genes.

- ATP + CMP <=> ADP + CDP in the cytosol. ATP:CMP phosphotransferase (EC 2.7.4.14), encoded by peg.4862.
- ATP + CDP <=> ADP + CTP in the cytosol. ATP:nucleoside-diphosphate phosphatransferase (EC 2.7.4.6), encoded by peg.4362.
- ATP + NH3 + UTP <=> ADP + Phosphate + CTP + 2 H+ in the cytosol. UTP:ammonia ligase(ADP-forming) (EC 6.3.4.2), encoded by peg.4575.
- H2O + CTP + H+ => NH3 + UTP in the cytosol. CTP aminohydrolase (EC 3.5.4.13), encoded by peg.3090.
- ATP + UDP <=> ADP + UTP in the cytosol. ATP:nucleoside-diphosphate phosphatransferase (EC 2.7.4.6), encoded by peg.4362.
- H2O + ATP + L-Glutamine + UTP => ADP + Phosphate + L-Glutamate + CTP + 2 H+ in the cytosol. UTP:ammonia ligase(ADP-forming) (EC 6.3.4.2), encoded by peg.4575.
- H2O + 2',3'-Cyclic UMP => 3'-UMP in the cytosol. 2',3'-Cyclic UMP 3'-nucleotidohydrolase (EC 3.1.4.16), encoded by peg.2995.
- ATP + IDP <=> ADP + ITP in the cytosol. ATP:nucleoside-diphosphate phosphatransferase (EC 2.7.4.6), encoded by peg.4362.
- H2O + H+ + 5-Methylcytosine => NH3 + Thymine in the cytosol. 5-Methylcytosine aminohydrolase (EC 3.5.4.1), encoded by peg.313.
- Phosphate + H+ + Thymidine <=> Thymine + deoxyribose-1-phosphate in the cytosol. Thymidine:orthophosphate deoxyribosyltransferase (EC 2.4.2.4), encoded by peg.2009.
- Phosphate + H+ + Deoxyuridine <=> Uracil + deoxyribose-1-phosphate in the cytosol. deoxyuridine:orthophosphate 2-deoxy-D-ribosyltransferase (EC 2.4.2.1), encoded by peg.1822.
- Uracil + PRPP => PPi + UMP in the cytosol. UMP:pyrophosphate phosphoribosyltransferase (EC 2.4.2.9), encoded by peg.4894.
- 5-10-Methylenetetrahydrofolate + dUMP => dTMP + Dihydrofolate in the cytosol. 5,10-Methylenetetrahydrofolate:dUMP C-methyltransferase (EC 2.1.1.45), encoded by (peg.1146) or (peg.4992).
- ATP + dTMP <=> ADP + dTDP in the cytosol. ATP:dTMP phosphotransferase (EC 2.7.4.9), encoded by peg.4156.
- ATP + dTDP <=> ADP + TTP in the cytosol. ATP:nucleoside-diphosphate phosphatransferase (EC 2.7.4.6), encoded by peg.4362.
- H2O + H+ + Deoxycytidine => NH3 + Deoxyuridine in the cytosol. Deoxycytidine aminohydrolase (EC 3.5.4.5), encoded by peg.2008.
- ATP + dUDP <=> ADP + dUTP in the cytosol. ATP:nucleoside-diphosphate phosphatransferase (EC 2.7.4.6), encoded by peg.4362.
- H2O + 2',3'-Cyclic CMP => 3'-CMP in the cytosol. 2',3'-Cyclic CMP 3'-nucleotidohydrolase (EC 3.1.4.16), encoded by peg.2995.
- H2O + H+ + Cytosine => NH3 + Uracil in the cytosol. Cytosine aminohydrolase (EC 3.5.4.1), encoded by peg.313.
- NADPH + H+ + trdox <=> NADP + trdrd in the cytosol. TRDR (EC 1.8.1.9), encoded by (peg.4126) or (peg.823).
- H2O + H+ + Cytidine => NH3 + Uridine in the cytosol. Cytidine aminohydrolase (EC 3.5.4.5), encoded by peg.2008.
- ATP + dCMP <=> ADP + dCDP in the cytosol. ATP:CMP phosphotransferase (EC 2.7.4.14), encoded by peg.4862.
- ATP + dCDP <=> ADP + dCTP in the cytosol. ATP:nucleoside-diphosphate phosphatransferase (EC 2.7.4.6), encoded by peg.4362.
- H2O + H+ + dCTP => NH3 + dUTP in the cytosol. dCTP aminohydrolase (EC 3.5.4.13), encoded by peg.3090.

Genes: peg.4156, peg.4862, peg.2995, peg.4362, peg.313, peg.1146, peg.4992, peg.2008, peg.2009, peg.3090, peg.4126, peg.823, peg.4575, peg.4894, peg.1822